One subsystem of YL31 (AGStecher/OMM12-Resource), a genome-scale metabolic model of Flavonifractor plautii: 7 reactions and 4 genes.

reaction | equation | compartment | EC | gene rule | PMID
ATP:L-aspartate 4-phosphotransferase | ATP + L-Aspartate ⇌ ADP + 4-Phospho-L-aspartate | cytosol | 2.7.2.4 | QQR06178_1 | -
L-Aspartate-4-semialdehyde:NADP+ oxidoreductase (phosphorylating) | Phosphate + NADP + L-Aspartate4-semialdehyde ⇌ H+ + NADPH + 4-Phospho-L-aspartate | cytosol | 1.2.1.11 | QQR05833_1 | -
L-Homoserine:NAD+ oxidoreductase | H+ + NADH + L-Aspartate4-semialdehyde → NAD + L-Homoserine | cytosol | 1.1.1.3 | QQR06179_1 | -
ATP:L-homoserine O-phosphotransferase | ATP + L-Homoserine → H+ + ADP + O-Phospho-L-homoserine | cytosol | 2.7.1.39 | - | -
O-phospho-L-homoserine phosphate-lyase (adding water;L-threonine-forming) | H2O + O-Phospho-L-homoserine ⇌ Phosphate + L-Threonine | cytosol | 4.2.3.1 | QQR07596_1 | -
L-Homoserine:NADP+ oxidoreductase | H+ + NADPH + L-Aspartate4-semialdehyde → NADP + L-Homoserine | cytosol | 1.1.1.3 | QQR06179_1 | -
O-Phospho-4-hydroxy-L-threonine phospho-lyase (adding water) | H2O + 4-(Phosphonooxy)-threonine ⇌ Phosphate + 4-Hydroxy-L-threonine | cytosol | 4.2.3.1 | QQR07596_1 | -

Subsystem: THRBIOSYN-GS